One subsystem of AGORA2 Pseudomonas stutzeri SLG510A3 8, a genome-scale metabolic model of Pseudomonas stutzeri SLG510A3 8, version 2.01: 6 reactions and 6 genes.
Reactions are grouped by the subsystem they have in other AGORA2 strains.

reaction | equation | compartment | EC | gene rule | PMID
Oxaloacetate Decarboxylase | H+ + Oxaloacetate => CO2 + Pyruvate | cytoplasm | 1.1.1.38, 1.1.1.40, 4.1.1.-, 4.1.1.3 | Pseudomonas_stutzeri_SLG510A3_8__.RAST.CDS.1323 or Pseudomonas_stutzeri_SLG510A3_8__.RAST.CDS.1324 | -
Propanoate:CoA ligase (AMP-forming) irreversible | ATP + H+ + Propionate => Propinol adenylate + Diphosphate | cytoplasm | - | Pseudomonas_stutzeri_SLG510A3_8__.RAST.CDS.2708 | -
Propinol Adenylate:Coa Ligase (AMP-Forming) Ec:6.2.1.17 Ec:6.2.1.1 | Propinol adenylate + CoA <=> AMP + H+ + Propanoyl-CoA | cytoplasm | 6.2.1.17 | Pseudomonas_stutzeri_SLG510A3_8__.RAST.CDS.2708 | -
ATP:(R)-Glycerate 3-Phosphotransferase Ec:2.7.1.31 | ATP + D-glycerate => 3-Phospho-D-glycerate + ADP + H+ | cytoplasm | 2.7.1.31 | Pseudomonas_stutzeri_SLG510A3_8__.RAST.CDS.3352 | -
Isocitrate:NADP+ Oxidoreductase (Decarboxylating) Ec:1.1.1.42 | Isocitrate + NADP+ <=> oxalatosuccinate(3-) + H+ + NADPH | cytoplasm | 1.1.1.42 | Pseudomonas_stutzeri_SLG510A3_8__.RAST.CDS.2098 or Pseudomonas_stutzeri_SLG510A3_8__.RAST.CDS.2096 | -
Oxalosuccinate:NADP+ Oxidoreductase (Decarboxylating) Ec:1.1.1.42 | oxalatosuccinate(3-) + H+ => 2-Oxoglutarate + CO2 | cytoplasm | 1.1.1.42 | Pseudomonas_stutzeri_SLG510A3_8__.RAST.CDS.2096 or Pseudomonas_stutzeri_SLG510A3_8__.RAST.CDS.2098 | -

Subsystem: Unassigned